One subsystem of Lactobacillus casei (jmcamza/biotech-strains-gems), a genome-scale metabolic model of Lacticaseibacillus casei: 5 reactions and 7 genes.
The model file names no subsystems; reactions are grouped by the subsystem or pathway that their identifiers have in BiGG, VMH, KEGG or MetaCyc, so a group may be only a fragment of its pathway.

1. Alanine racemase, EC 5.1.1.1
   L-Alanine <=> D-Alanine  (cytosol)
   Genes: WP_087912845.1

2. L-asparaginase, EC 3.5.1.38
   L-Asparagine + H2O => L-Aspartate + Ammonium  (cytosol)
   Genes: WP_010492015.1 or WP_087913063.1

3. Asparagine synthase (glutamine-hydrolysing), EC 6.3.5.4
   L-Aspartate + ATP + L-Glutamine + H2O => AMP + L-Asparagine + L-Glutamate + H+ + Diphosphate  (cytosol)
   Genes: WP_087912329.1 or WP_087912586.1

4. Aspartate transaminase, EC 2.6.1.1
   2-Oxoglutarate + L-Aspartate <=> L-Glutamate + Oxaloacetate  (cytosol)
   Genes: WP_025012399.1

5. L-aspartase, EC 4.3.1.1
   L-Aspartate => Fumarate + Ammonium  (cytosol)
   Genes: WP_087913175.1

Subsystem: Alanine and Aspartate Metabolism